One subsystem of bin64.mdl (vicru93/Community-scale-metabolic-modelling-in-AD), a genome-scale metabolic model of an organism or community that the file does not name: 9 reactions and 7 genes.
The model file names no subsystems; reactions are grouped by the subsystem or pathway that their identifiers have in BiGG, VMH, KEGG or MetaCyc, so a group may be only a fragment of its pathway.

1. D-ribulose 5-phosphate formate-lyase (L-3,4-dihydroxybutan-2-one 4-phosphate-forming), EC 4.1.99.12
   D-Ribulose5-phosphate -> Formate + H+ + 3-4-dihydroxy-2-butanone4-phosphate  (cytosol)
   Genes: bin64.fa_assembly.RAST.CDS.2255

2. 5-amino-6-(D-ribitylamino)uracil butanedionetransferase, EC 2.5.1.78
   4--1-D-Ribitylamino-5-aminouracil + 3-4-dihydroxy-2-butanone4-phosphate -> 2 H2O + Phosphate + H+ + 6-7-Dimethyl-8--1-D-ribityllumazine  (cytosol)
   Genes: bin64.fa_assembly.RAST.CDS.2254 and bin64.fa_assembly.RAST.CDS.2254_mRNA

3. 6,7-Dimethyl-8-(1-D-ribityl)lumazine:6,7-dimethyl-8-(1-D-ribityl)lumazine 2,3-butanediyltransferase, EC 2.5.1.9
   H+ + 2 6-7-Dimethyl-8--1-D-ribityllumazine -> Riboflavin + 4--1-D-Ribitylamino-5-aminouracil  (cytosol)
   Genes: bin64.fa_assembly.RAST.CDS.2256_mRNA and bin64.fa_assembly.RAST.CDS.2256

4. ATP:riboflavin 5'-phosphotransferase, EC 2.7.1.26
   ATP + Riboflavin <-> ADP + FMN + H+  (cytosol)
   Genes: bin64.fa_assembly.RAST.CDS.2269

5. ATP:FMN adenylyltransferase, EC 2.7.7.2
   ATP + FMN -> PPi + FAD  (cytosol)
   Genes: bin64.fa_assembly.RAST.CDS.2269

6. GTP 7,8-8,9-dihydrolase (diphosphate-forming), EC 3.5.4.25
   3 H2O + GTP -> PPi + Formate + 3 H+ + 2,5-Diamino-6-(5'-phosphoribosylamino)-4-pyrimidineone  (cytosol)
   Genes: bin64.fa_assembly.RAST.CDS.2255

7. 2,5-Diamino-6-hydroxy-4-(5-phosphoribosylamino)-pyrimidine 2-aminohydrolase, EC 3.5.4.26
   H2O + H+ + 2,5-Diamino-6-(5'-phosphoribosylamino)-4-pyrimidineone -> NH3 + 5-Amino-6--5-phosphoribosylaminouracil  (cytosol)
   Genes: bin64.fa_assembly.RAST.CDS.2257

8. 5-amino-6-(5-phosphoribitylamino)uracil:NADP+ 1'-oxidoreductase, EC 1.1.1.193
   NADP + 5-Amino-6--5-phosphoribitylaminouracil <-> NADPH + H+ + 5-Amino-6--5-phosphoribosylaminouracil  (cytosol)
   Genes: bin64.fa_assembly.RAST.CDS.2257

9. 2,5-diamino-6-ribitylamino-4(3H)-pyrimidinone 5'-phosphate deaminase, EC 3.5.4.-
   H2O + H+ + 2,5-diamino-6-ribitylamino-4(3H)-pyrimidinone 5'-phosphate -> NH3 + 5-Amino-6--5-phosphoribitylaminouracil  (cytosol)
   Genes: bin64.fa_assembly.RAST.CDS.2257

Subsystem: Riboflavin metabolism